AGORA2 Desulfitobacterium hafniense Y51: Glycerophospholipid metabolism (part 2 of 2)
Organism: Desulfitobacterium hafniense Y51
157 reactions and 17 genes.

81. isotetradecanoyl-glycerol-3-phosphate O-acyltransferase, EC 2.3.1.15
   Glycerol 3-phosphate + proton + fa1coa,Iso-C14:0 CoA Isotetradecanoyl-CoA -> 1-isotetradecanoyl-sn-glycerol 3-phosphate (12-methyl-tridecanoyl, iso-C14) + Coenzyme A  (cytosol)
   Genes: DSY_RS14285 and (DSY_RS06850 or DSY_RS12125)

82. isotetradecanoyl-1-acylglycerol-3-phosphate O-acyltransferase, EC 2.3.1.51
   1-isotetradecanoyl-sn-glycerol 3-phosphate (12-methyl-tridecanoyl, iso-C14) + fa1coa,Iso-C14:0 CoA Isotetradecanoyl-CoA -> Coenzyme A + proton + 1,2-diisotetradecanoyl-sn-glycerol 3-phosphate (12-methyl-tridecanoyl, iso-C14)  (cytosol)
   Genes: DSY_RS12155

83. isotetradecanoyl-phosphatidate cytidylyltransferase, EC 2.7.7.41
   CTP + proton + 1,2-diisotetradecanoyl-sn-glycerol 3-phosphate (12-methyl-tridecanoyl, iso-C14) -> CDP-1,2-diisotetradecanoylglycerol (12-methyl-tridecanoyl, iso-C14) + Diphosphate  (cytosol)
   Genes: DSY_RS13660

84. isotetradecanoyl-CDPdiacylglycerolsn-glycerol-3-phosphate 3-phosphatidyltransferase, EC 2.7.8.5
   CDP-1,2-diisotetradecanoylglycerol (12-methyl-tridecanoyl, iso-C14) + Glycerol 3-phosphate -> CMP + proton + Phosphatidylglycerophosphate (12-methyltridecanoyl, iso-C14)  (cytosol)
   Genes: DSY_RS10415

85. isotetradecanoyl-CDPdiacylglycerol-serine O-phosphatidyltransferase, EC 2.7.8.8
   CDP-1,2-diisotetradecanoylglycerol (12-methyl-tridecanoyl, iso-C14) + L-serine -> CMP + proton + Phosphatidylserine (12-methyl-tridecanoyl, iso-C14)  (cytosol)
   Genes: DSY_RS09920

86. isotetradecanoyl-phosphatidylserine decarboxylase, EC 4.1.1.65
   proton + Phosphatidylserine (12-methyl-tridecanoyl, iso-C14) -> Carbon dioxide + Phosphatidylethanolamine (12-methyl-tridecanoyl, iso-C14)  (cytosol)
   Genes: DSY_RS12875

87. isopentadecanoyl-glycerol-3-phosphate O-acyltransferase, EC 2.3.1.15
   Glycerol 3-phosphate + proton + fa3coa,Iso-C15:0 CoA Isopentadecanoyl-CoA -> 1-isopentadecanoyl-sn-glycerol 3-phosphate (13-methyl-tetradecanoyl, iso-C15) + Coenzyme A  (cytosol)
   Genes: DSY_RS14285 and (DSY_RS12125 or DSY_RS06850)

88. isopentadecanoyl-1-acylglycerol-3-phosphate O-acyltransferase, EC 2.3.1.51
   1-isopentadecanoyl-sn-glycerol 3-phosphate (13-methyl-tetradecanoyl, iso-C15) + fa3coa,Iso-C15:0 CoA Isopentadecanoyl-CoA -> Coenzyme A + proton + 1,2-diisopentadecanoyl-sn-glycerol 3-phosphate (13-methyl-tetradecanoyl, iso-C15)  (cytosol)
   Genes: DSY_RS12155

89. isopentadecanoyl-phosphatidate cytidylyltransferase, EC 2.7.7.41
   CTP + proton + 1,2-diisopentadecanoyl-sn-glycerol 3-phosphate (13-methyl-tetradecanoyl, iso-C15) -> CDP-1,2-diisopentadecanoylglycerol (13-methyl-tetradecanoyl, iso-C15) + Diphosphate  (cytosol)
   Genes: DSY_RS13660

90. isopentadecanoyl-CDPdiacylglycerolsn-glycerol-3-phosphate 3-phosphatidyltransferase, EC 2.7.8.5
   CDP-1,2-diisopentadecanoylglycerol (13-methyl-tetradecanoyl, iso-C15) + Glycerol 3-phosphate -> CMP + proton + Phosphatidylglycerophosphate (13-methyltetradecanoyl, iso-C15)  (cytosol)
   Genes: DSY_RS10415

91. isopentadecanoyl-CDPdiacylglycerol-serine O-phosphatidyltransferase, EC 2.7.8.8
   CDP-1,2-diisopentadecanoylglycerol (13-methyl-tetradecanoyl, iso-C15) + L-serine -> CMP + proton + Phosphatidylserine (13-methyl-tetradecanoyl, iso-C15)  (cytosol)
   Genes: DSY_RS09920

92. isopentadecanoyl-phosphatidylserine decarboxylase, EC 4.1.1.65
   proton + Phosphatidylserine (13-methyl-tetradecanoyl, iso-C15) -> Carbon dioxide + Phosphatidylethanolamine (13-methyl-tetradecanoyl, iso-C15)  (cytosol)
   Genes: DSY_RS12875

93. isohexadecanoyl-glycerol-3-phosphate O-acyltransferase, EC 2.3.1.15
   Glycerol 3-phosphate + proton + fa6coa,Iso-C16:0 CoA Isohexadecanoyl-CoA -> 1-isohexadecanoyl-sn-glycerol 3-phosphate (14-methyl-pentadecanoyl, iso-C16) + Coenzyme A  (cytosol)
   Genes: (DSY_RS06850 or DSY_RS12125) and DSY_RS14285

94. isohexadecanoyl-1-acylglycerol-3-phosphate O-acyltransferase, EC 2.3.1.51
   1-isohexadecanoyl-sn-glycerol 3-phosphate (14-methyl-pentadecanoyl, iso-C16) + fa6coa,Iso-C16:0 CoA Isohexadecanoyl-CoA -> Coenzyme A + proton + 1,2-diisohexadecanoyl-sn-glycerol 3-phosphate (14-methyl-pentadecanoyl, iso-C16)  (cytosol)
   Genes: DSY_RS12155

95. isohexadecanoyl-phosphatidate cytidylyltransferase, EC 2.7.7.41
   CTP + proton + 1,2-diisohexadecanoyl-sn-glycerol 3-phosphate (14-methyl-pentadecanoyl, iso-C16) -> CDP-1,2-diisohexadecanoylglycerol (14-methyl-pentadecanoyl, iso-C16) + Diphosphate  (cytosol)
   Genes: DSY_RS13660

96. isohexadecanoyl-CDPdiacylglycerolsn-glycerol-3-phosphate 3-phosphatidyltransferase, EC 2.7.8.5
   CDP-1,2-diisohexadecanoylglycerol (14-methyl-pentadecanoyl, iso-C16) + Glycerol 3-phosphate -> CMP + proton + Phosphatidylglycerophosphate (14-methylpentadecanoyl, iso-C16)  (cytosol)
   Genes: DSY_RS10415

97. isohexadecanoyl-CDPdiacylglycerol-serine O-phosphatidyltransferase, EC 2.7.8.8
   CDP-1,2-diisohexadecanoylglycerol (14-methyl-pentadecanoyl, iso-C16) + L-serine -> CMP + proton + Phosphatidylserine (14-methyl-pentadecanoyl, iso-C16)  (cytosol)
   Genes: DSY_RS09920

98. isohexadecanoyl-phosphatidylserine decarboxylase, EC 4.1.1.65
   proton + Phosphatidylserine (14-methyl-pentadecanoyl, iso-C16) -> Carbon dioxide + Phosphatidylethanolamine (14-methyl-pentadecanoyl, iso-C16)  (cytosol)
   Genes: DSY_RS12875

99. isoheptadecanoyl-glycerol-3-phosphate O-acyltransferase, EC 2.3.1.15
   Glycerol 3-phosphate + fa11coa, Iso-C17:0 CoA Isoheptadecanoyl-CoA -> 1-isoheptadecanoyl-sn-glycerol 3-phosphate (15-methyl-hexadecanoyl, iso-C17) + Coenzyme A  (cytosol)
   Genes: DSY_RS14285 and (DSY_RS06850 or DSY_RS12125)

100. isoheptadecanoyl-1-acylglycerol-3-phosphate O-acyltransferase, EC 2.3.1.51
   1-isoheptadecanoyl-sn-glycerol 3-phosphate (15-methyl-hexadecanoyl, iso-C17) + fa11coa, Iso-C17:0 CoA Isoheptadecanoyl-CoA -> Coenzyme A + 1,2-diisoheptadecanoyl-sn-glycerol 3-phosphate (15-methyl-hexadecanoyl, iso-C17)  (cytosol)
   Genes: DSY_RS12155

101. isoheptadecanoyl-phosphatidate cytidylyltransferase, EC 2.7.7.41
   CTP + proton + 1,2-diisoheptadecanoyl-sn-glycerol 3-phosphate (15-methyl-hexadecanoyl, iso-C17) -> CDP-1,2-diisoheptadecanoylglycerol (15-methyl-hexadecanoyl, iso-C17) + Diphosphate  (cytosol)
   Genes: DSY_RS13660

102. isoheptadecanoyl-CDPdiacylglycerolsn-glycerol-3-phosphate 3-phosphatidyltransferase, EC 2.7.8.5
   CDP-1,2-diisoheptadecanoylglycerol (15-methyl-hexadecanoyl, iso-C17) + Glycerol 3-phosphate -> CMP + proton + Phosphatidylglycerophosphate (15-methyl-hexadecanoyl, iso-C17)  (cytosol)
   Genes: DSY_RS10415

103. isoheptadecanoyl-Phosphatidylglycerophosphate phosphohydrolase, EC 3.1.3.27
   Water + Phosphatidylglycerophosphate (15-methyl-hexadecanoyl, iso-C17) -> Phosphatidylglycerol (15-methyl-hexadecanoyl, iso-C17) + hydrogenphosphate  (cytosol)

104. isoheptadecanoyl-CDPdiacylglycerol-serine O-phosphatidyltransferase, EC 2.7.8.8
   CDP-1,2-diisoheptadecanoylglycerol (15-methyl-hexadecanoyl, iso-C17) + L-serine -> CMP + proton + Phosphatidylserine (15-methyl-hexadecanoyl, iso-C17)  (cytosol)
   Genes: DSY_RS09920

105. isoheptadecanoyl-phosphatidylserine decarboxylase, EC 4.1.1.65
   proton + Phosphatidylserine (15-methyl-hexadecanoyl, iso-C17) -> Carbon dioxide + Phosphatidylethanolamine (15-methyl-hexadecanoyl, iso-C17)  (cytosol)
   Genes: DSY_RS12875

106. glycerol-3-phosphate cytidylyltransferase, EC 2.7.7.39
   CTP + Glycerol 3-phosphate + proton -> CDPglycerol + Diphosphate  (cytosol)

107. Glycerol-3-Phosphate Dehydrogenase (NAD), EC 1.1.1.94
   Glycerol 3-phosphate + Nicotinamide adenine dinucleotide <-> Dihydroxyacetone phosphate + proton + Nicotinamide adenine dinucleotide - reduced  (cytosol)
   Genes: DSY_RS12120

108. Alkaline Phosphatase, EC 3.1.3.1
   Dihydroxyacetone phosphate + Water -> glycerone + hydrogenphosphate  (cytosol)
   Genes: DSY_RS23400

109. glycerol-3-phosphate dehydrogenase (NADP), EC 1.1.1.94
   Glycerol 3-phosphate + Nicotinamide adenine dinucleotide phosphate -> Dihydroxyacetone phosphate + proton + Nicotinamide adenine dinucleotide phosphate - reduced  (cytosol)
   Genes: DSY_RS12120

110. diacylglycerol kinase (n-C12:0), EC 2.7.1.107
   1,2-Diacyl-sn-glycerol (didodecanoyl, n-C12:0) + ATP -> ADP + proton + 1,2-didodecanoyl-sn-glycerol 3-phosphate  (cytosol)
   Genes: DSY_RS16600

111. diacylglycerol kinase (n-C14:0), EC 2.7.1.107
   1,2-Diacyl-sn-glycerol (ditetradecanoyl, n-C14:0) + ATP -> ADP + proton + 1,2-ditetradecanoyl-sn-glycerol 3-phosphate  (cytosol)
   Genes: DSY_RS16600

112. diacylglycerol kinase (n-C14:1), EC 2.7.1.107
   1,2-Diacyl-sn-glycerol (ditetradec-7-enoyl, n-C14:1) + ATP -> ADP + proton + 1,2-ditetradec-7-enoyl-sn-glycerol 3-phosphate  (cytosol)
   Genes: DSY_RS16600

113. diacylglycerol kinase (n-C16:0), EC 2.7.1.107
   1,2-Diacyl-sn-glycerol (dihexadecanoyl, n-C16:0) + ATP -> ADP + proton + 1,2-dihexadecanoyl-sn-glycerol 3-phosphate  (cytosol)
   Genes: DSY_RS16600

114. diacylglycerol kinase (n-C16:1), EC 2.7.1.107
   1,2-Diacyl-sn-glycerol (dihexadec-9-enoyl, n-C16:1) + ATP -> ADP + proton + 1,2-dihexadec-9-enoyl-sn-glycerol 3-phosphate  (cytosol)
   Genes: DSY_RS16600

115. diacylglycerol kinase (n-C18:0), EC 2.7.1.107
   1,2-Diacyl-sn-glycerol (dioctadecanoyl, n-C18:0) + ATP -> ADP + proton + 1,2-dioctadecanoyl-sn-glycerol 3-phosphate  (cytosol)
   Genes: DSY_RS16600

116. diacylglycerol kinase (n-C18:1), EC 2.7.1.107
   1,2-Diacyl-sn-glycerol (dioctadec-11-enoyl, n-C18:1) + ATP -> ADP + proton + 1,2-dioctadec-11-enoyl-sn-glycerol 3-phosphate  (cytosol)
   Genes: DSY_RS16600

117. anteisoheptadecanoyl-Diacylglycerol kinase, EC 2.7.1.107
   1,2-Dianteisoheptadecanoyl-sn-glycerol + ATP -> ADP + proton + 1,2-dianteisoheptadecanoyl-sn-glycerol 3-phosphate (14-methyl-hexadecanoyl, anteiso-C17)  (cytosol)
   Genes: DSY_RS16600

118. anteisopentadecanoyl-Diacylglycerol kinase, EC 2.7.1.107
   1,2-Dianteisopentadecanoyl-sn-glycerol + ATP -> ADP + proton + 1,2-dianteisopentadecanoyl-sn-glycerol 3-phosphate (12-methyl-tetradecanoyl, anteiso-C15)  (cytosol)
   Genes: DSY_RS16600

119. isoheptadecanoyl-Diacylglycerol kinase, EC 2.7.1.107
   1,2-Diisoheptadecanoyl-sn-glycerol + ATP -> ADP + proton + 1,2-diisoheptadecanoyl-sn-glycerol 3-phosphate (15-methyl-hexadecanoyl, iso-C17)  (cytosol)
   Genes: DSY_RS16600

120. isohexadecanoyl-Diacylglycerol kinase, EC 2.7.1.107
   1,2-Diisohexadecanoyl-sn-glycerol + ATP -> ADP + proton + 1,2-diisohexadecanoyl-sn-glycerol 3-phosphate (14-methyl-pentadecanoyl, iso-C16)  (cytosol)
   Genes: DSY_RS16600

121. isopentadecanoyl-Diacylglycerol kinase, EC 2.7.1.107
   1,2-Diisopentadecanoyl-sn-glycerol + ATP -> ADP + proton + 1,2-diisopentadecanoyl-sn-glycerol 3-phosphate (13-methyl-tetradecanoyl, iso-C15)  (cytosol)
   Genes: DSY_RS16600

122. isotetradecanoyl-Diacylglycerol kinase, EC 2.7.1.107
   1,2-Diisotetradecanoyl-sn-glycerol + ATP -> ADP + proton + 1,2-diisotetradecanoyl-sn-glycerol 3-phosphate (12-methyl-tridecanoyl, iso-C14)  (cytosol)
   Genes: DSY_RS16600

123. Lysophospholipase L1 (2-acylglycerophosphoethanolamine, n-C12:0), EC 3.1.1.5
   1-Acyl-sn-glycero-3-phosphoethanolamine (n-C12:0) + Water -> laurate + sn-Glycero-3-phosphoethanolamine + proton  (cytosol)
   Genes: DSY_RS02335

124. Lysophospholipase L1 (2-acylglycerophosphoethanolamine, n-C14:0), EC 3.1.1.5
   1-Acyl-sn-glycero-3-phosphoethanolamine (n-C14:0) + Water -> sn-Glycero-3-phosphoethanolamine + proton + tetradecanoate (n-C14:0)  (cytosol)
   Genes: DSY_RS02335

125. Lysophospholipase L1 (2-acylglycerophosphoethanolamine, n-C14:1), EC 3.1.1.5
   1-Acyl-sn-glycero-3-phosphoethanolamine (n-C14:1) + Water -> sn-Glycero-3-phosphoethanolamine + proton + tetradecenoate (n-C14:1)  (cytosol)
   Genes: DSY_RS02335

126. Lysophospholipase L1 (2-acylglycerophosphoethanolamine, n-C16:0), EC 3.1.1.5
   1-Acyl-sn-glycero-3-phosphoethanolamine (n-C16:0) + Water -> sn-Glycero-3-phosphoethanolamine + proton + Hexadecanoate (n-C16:0)  (cytosol)
   Genes: DSY_RS02335

127. Lysophospholipase L1 (2-acylglycerophosphoethanolamine, n-C16:1), EC 3.1.1.5
   1-Acyl-sn-glycero-3-phosphoethanolamine (n-C16:1) + Water -> sn-Glycero-3-phosphoethanolamine + proton + Hexadecenoate (n-C16:1)  (cytosol)
   Genes: DSY_RS02335

128. Lysophospholipase L1 (2-acylglycerophosphoethanolamine, n-C18:0), EC 3.1.1.5
   1-Acyl-sn-glycero-3-phosphoethanolamine (n-C18:0) + Water -> sn-Glycero-3-phosphoethanolamine + proton + octadecanoate (n-C18:0)  (cytosol)
   Genes: DSY_RS02335

129. Lysophospholipase L1 (2-acylglycerophosphoethanolamine, n-C18:1), EC 3.1.1.5
   1-Acyl-sn-glycero-3-phosphoethanolamine (n-C18:1) + Water -> sn-Glycero-3-phosphoethanolamine + proton + octadecenoate (n-C18:1)  (cytosol)
   Genes: DSY_RS02335

130. Lysophospholipase L1 (2-acylglycerophosphoglycerol, n-C12:0), EC 3.1.1.5
   1-Acyl-sn-glycero-3-phosphoglycerol (n-C12:0) + Water -> laurate + Glycerophosphoglycerol + proton  (cytosol)
   Genes: DSY_RS02335

131. Lysophospholipase L1 (2-acylglycerophosphoglycerol, n-C14:0), EC 3.1.1.5
   1-Acyl-sn-glycero-3-phosphoglycerol (n-C14:0) + Water -> Glycerophosphoglycerol + proton + tetradecanoate (n-C14:0)  (cytosol)
   Genes: DSY_RS02335

132. Lysophospholipase L1 (2-acylglycerophosphoglycerol, n-C14:1), EC 3.1.1.5
   1-Acyl-sn-glycero-3-phosphoglycerol (n-C14:1) + Water -> Glycerophosphoglycerol + proton + tetradecenoate (n-C14:1)  (cytosol)
   Genes: DSY_RS02335

133. Lysophospholipase L1 (2-acylglycerophosphoglycerol, n-C16:0), EC 3.1.1.5
   1-Acyl-sn-glycero-3-phosphoglycerol (n-C16:0) + Water -> Glycerophosphoglycerol + proton + Hexadecanoate (n-C16:0)  (cytosol)
   Genes: DSY_RS02335

134. Lysophospholipase L1 (2-acylglycerophosphoglycerol, n-C16:1), EC 3.1.1.5
   1-Acyl-sn-glycero-3-phosphoglycerol (n-C16:1) + Water -> Glycerophosphoglycerol + proton + Hexadecenoate (n-C16:1)  (cytosol)
   Genes: DSY_RS02335

135. Lysophospholipase L1 (2-acylglycerophosphoglycerol, n-C18:0), EC 3.1.1.5
   1-Acyl-sn-glycero-3-phosphoglycerol (n-C18:0) + Water -> Glycerophosphoglycerol + proton + octadecanoate (n-C18:0)  (cytosol)
   Genes: DSY_RS02335

136. Lysophospholipase L1 (2-acylglycerophosphoglycerol, n-C18:1), EC 3.1.1.5
   1-Acyl-sn-glycero-3-phosphoglycerol (n-C18:1) + Water -> Glycerophosphoglycerol + proton + octadecenoate (n-C18:1)  (cytosol)
   Genes: DSY_RS02335

137. Lysophospholipase L2 (2-acylglycerophosphotidate, n-C12:0), EC 3.1.1.5
   2-dodecanoyl-sn-glycerol 3-phosphate + Water -> laurate + Glycerol 3-phosphate + 2 proton  (cytosol)
   Genes: DSY_RS02335

138. Lysophospholipase L2 (2-acylglycerophosphotidate, n-C14:0), EC 3.1.1.5
   2-tetradecanoyl-sn-glycerol 3-phosphate + Water -> Glycerol 3-phosphate + 2 proton + tetradecanoate (n-C14:0)  (cytosol)
   Genes: DSY_RS02335

139. Lysophospholipase L2 (2-acylglycerophosphotidate, n-C14:1), EC 3.1.1.5
   2-tetradec-7-enoyl-sn-glycerol 3-phosphate + Water -> Glycerol 3-phosphate + 2 proton + tetradecenoate (n-C14:1)  (cytosol)
   Genes: DSY_RS02335

140. Lysophospholipase L2 (2-acylglycerophosphotidate, n-C16:0), EC 3.1.1.5
   2-hexadecanoyl-sn-glycerol 3-phosphate + Water -> Glycerol 3-phosphate + 2 proton + Hexadecanoate (n-C16:0)  (cytosol)
   Genes: DSY_RS02335

141. Lysophospholipase L2 (2-acylglycerophosphotidate, n-C16:1), EC 3.1.1.5
   2-hexadec-9-enoyl-sn-glycerol 3-phosphate + Water -> Glycerol 3-phosphate + 2 proton + Hexadecenoate (n-C16:1)  (cytosol)
   Genes: DSY_RS02335

142. Lysophospholipase L2 (2-acylglycerophosphotidate, n-C18:0), EC 3.1.1.5
   2-octadecanoyl-sn-glycerol 3-phosphate + Water -> Glycerol 3-phosphate + 2 proton + octadecanoate (n-C18:0)  (cytosol)
   Genes: DSY_RS02335

143. Lysophospholipase L2 (2-acylglycerophosphotidate, n-C18:1), EC 3.1.1.5
   2-octadec-11-enoyl-sn-glycerol 3-phosphate + Water -> Glycerol 3-phosphate + 2 proton + octadecenoate (n-C18:1)  (cytosol)
   Genes: DSY_RS02335

144. Lysophospholipase L2 (2-acylglycerophosphoethanolamine, n-C12:0), EC 3.1.1.5
   2-Acyl-sn-glycero-3-phosphoethanolamine (n-C12:0) + Water -> laurate + sn-Glycero-3-phosphoethanolamine + proton  (cytosol)
   Genes: DSY_RS02335

145. Lysophospholipase L2 (2-acylglycerophosphoethanolamine, n-C14:0), EC 3.1.1.5
   2-Acyl-sn-glycero-3-phosphoethanolamine (n-C14:0) + Water -> sn-Glycero-3-phosphoethanolamine + proton + tetradecanoate (n-C14:0)  (cytosol)
   Genes: DSY_RS02335

146. Lysophospholipase L2 (2-acylglycerophosphoethanolamine, n-C14:1), EC 3.1.1.5
   2-Acyl-sn-glycero-3-phosphoethanolamine (n-C14:1) + Water -> sn-Glycero-3-phosphoethanolamine + proton + tetradecenoate (n-C14:1)  (cytosol)
   Genes: DSY_RS02335

147. Lysophospholipase L2 (2-acylglycerophosphoethanolamine, n-C16:0), EC 3.1.1.5
   2-Acyl-sn-glycero-3-phosphoethanolamine (n-C16:0) + Water -> sn-Glycero-3-phosphoethanolamine + proton + Hexadecanoate (n-C16:0)  (cytosol)
   Genes: DSY_RS02335

148. Lysophospholipase L2 (2-acylglycerophosphoethanolamine, n-C16:1), EC 3.1.1.5
   2-Acyl-sn-glycero-3-phosphoethanolamine (n-C16:1) + Water -> sn-Glycero-3-phosphoethanolamine + proton + Hexadecenoate (n-C16:1)  (cytosol)
   Genes: DSY_RS02335

149. Lysophospholipase L2 (2-acylglycerophosphoethanolamine, n-C18:0), EC 3.1.1.5
   2-Acyl-sn-glycero-3-phosphoethanolamine (n-C18:0) + Water -> sn-Glycero-3-phosphoethanolamine + proton + octadecanoate (n-C18:0)  (cytosol)
   Genes: DSY_RS02335

150. Lysophospholipase L2 (2-acylglycerophosphoethanolamine, n-C18:1), EC 3.1.1.5
   2-Acyl-sn-glycero-3-phosphoethanolamine (n-C18:1) + Water -> sn-Glycero-3-phosphoethanolamine + proton + octadecenoate (n-C18:1)  (cytosol)
   Genes: DSY_RS02335

151. Lysophospholipase L2 (2-acylglycerophosphoglycerol, n-C12:0), EC 3.1.1.5
   2-Acyl-sn-glycero-3-phosphoglycerol (n-C12:0) + Water -> laurate + Glycerophosphoglycerol + proton  (cytosol)
   Genes: DSY_RS02335

152. Lysophospholipase L2 (2-acylglycerophosphoglycerol, n-C14:0), EC 3.1.1.5
   2-Acyl-sn-glycero-3-phosphoglycerol (n-C14:0) + Water -> Glycerophosphoglycerol + proton + tetradecanoate (n-C14:0)  (cytosol)
   Genes: DSY_RS02335

153. Lysophospholipase L2 (2-acylglycerophosphoglycerol, n-C14:1), EC 3.1.1.5
   2-Acyl-sn-glycero-3-phosphoglycerol (n-C14:1) + Water -> Glycerophosphoglycerol + proton + tetradecenoate (n-C14:1)  (cytosol)
   Genes: DSY_RS02335

154. Lysophospholipase L2 (2-acylglycerophosphoglycerol, n-C16:0), EC 3.1.1.5
   2-Acyl-sn-glycero-3-phosphoglycerol (n-C16:0) + Water -> Glycerophosphoglycerol + proton + Hexadecanoate (n-C16:0)  (cytosol)
   Genes: DSY_RS02335

155. Lysophospholipase L2 (2-acylglycerophosphoglycerol, n-C16:1), EC 3.1.1.5
   2-Acyl-sn-glycero-3-phosphoglycerol (n-C16:1) + Water -> Glycerophosphoglycerol + proton + Hexadecenoate (n-C16:1)  (cytosol)
   Genes: DSY_RS02335

156. Lysophospholipase L2 (2-acylglycerophosphoglycerol, n-C18:0), EC 3.1.1.5
   2-Acyl-sn-glycero-3-phosphoglycerol (n-C18:0) + Water -> Glycerophosphoglycerol + proton + octadecanoate (n-C18:0)  (cytosol)
   Genes: DSY_RS02335

157. Lysophospholipase L2 (2-acylglycerophosphoglycerol, n-C18:1), EC 3.1.1.5
   2-Acyl-sn-glycero-3-phosphoglycerol (n-C18:1) + Water -> Glycerophosphoglycerol + proton + octadecenoate (n-C18:1)  (cytosol)
   Genes: DSY_RS02335